cholesterol biosynthesis II (via 24,25-dihydrolanosterol) in an organism or community that the file does not name
Subsystem of Mergem of CHO translated to metanetx (mergem v1.1.0) (natJimenez/eukaryo_methods), a genome-scale metabolic model of an organism or community that the file does not name. It holds 12 reactions and 15 genes.

- lathosterol <=> zymostenol in the cytosol. Δ7-cholestenol Δ7-Δ8-isomerase, encoded by gp_EGW__ZERO____SIX____ONE____ONE____FOUR______FOUR____SIX______ONE__ or gp_EGW__ZERO____FOUR____SIX____ONE____FIVE______FOUR____SIX______ONE__.
- lanosterol + NADPH + H+ => 24,25-dihydrolanosterol + NADP+ in the cytosol. RXN66-10, no gene assigned.
- 24,25-dihydrolanosterol + 3 dioxygen + 3 a reduced [NADPH-hemoprotein reductase] => 4,4-dimethyl-5-α-cholesta-8,14-dien-3-β-ol + formate + 4 H2O + 3 an oxidized [NADPH-hemoprotein reductase] + H+ in the cytosol. 24,25-dihydrolanosterol 14-demethylase, encoded by gp_EGV__NINE____FIVE____SEVEN____ZERO____ONE______FOUR____SIX______ONE__ or gp_EGW__ZERO____ZERO____ONE____SIX____FIVE______FOUR____SIX______ONE__.
- H+ + 4,4-dimethyl-5-α-cholesta-8,14-dien-3-β-ol + NADPH => 4,4-dimethyl-5α-cholesta-8-en-3β-ol + NADP+ in the cytosol. 4,4-dimethyl-5α-cholesta-8-en-3-β-ol:NADP+Δ14-oxidoreductase, encoded by gp_EGV__NINE____TWO____FIVE____ZERO____ZERO______FOUR____SIX______ONE__ or gp_EGW__ONE____TWO____TWO____FIVE____ZERO______FOUR____SIX______ONE__.
- 4,4-dimethyl-5α-cholesta-8-en-3β-ol + 3 dioxygen + 6 a ferrocytochrome b5 + 5 H+ => 4α-carboxy-4β-methyl-5α-cholesta-8-en-3β-ol + 6 a ferricytochrome b5 + 4 H2O in the cytosol. 4,4-dimethyl-5α-cholest-8-en-3-β-ol C4α-methyl monooxygenase, encoded by gp_EGW__ZERO____SIX____ZERO____FIVE____SEVEN______FOUR____SIX______ONE__ or gp_EGV__NINE____TWO____SIX____THREE____SEVEN______FOUR____SIX______ONE__.
- 4α-carboxy-4β-methyl-5α-cholesta-8-en-3β-ol + NAD(P)+ => 4α-methyl-5α-cholesta-8-en-3-one + NAD(P)H + CO2 in the cytosol. 4α-carboxy-4β-methyl-5α-cholesta-8-en-3β-ol:NAD(P)+ 3-oxidoreductase (decarboxylating), encoded by gp_EGW__ZERO____FIVE____ZERO____NINE____ONE______FOUR____SIX______ONE__ or gp_EGW__ZERO____THREE____EIGHT____SEVEN____THREE______FOUR____SIX______ONE__ or gp_EGV__NINE____FOUR____ONE____THREE____NINE______FOUR____SIX______ONE__.
- 4α-methyl-5α-cholesta-8-en-3-one + NADPH + H+ => 4α-methyl-5α-cholesta-8-en-3-ol + NADP+ in the cytosol. 3-keto sterol reductase, encoded by gp_EGW__ZERO____SIX____ONE____SIX____SEVEN______FOUR____SIX______ONE__ or gp_EGV__NINE____NINE____FOUR____SEVEN____SIX______FOUR____SIX______ONE__ or gp_EGW__ONE____TWO____FIVE____EIGHT____EIGHT______FOUR____SIX______ONE__.
- 4α-methyl-5α-cholesta-8-en-3-ol + 3 dioxygen + 6 a ferrocytochrome b5 + 5 H+ => 4α-carboxy-5α-cholesta-8-en-3β-ol + 6 a ferricytochrome b5 + 4 H2O in the cytosol. 4α-methyl-cholesta-8-enol 4- monooxygenase, encoded by gp_EGW__ZERO____SIX____ZERO____FIVE____SEVEN______FOUR____SIX______ONE__ or gp_EGV__NINE____TWO____SIX____THREE____SEVEN______FOUR____SIX______ONE__.
- 4α-carboxy-5α-cholesta-8-en-3β-ol + NAD(P)+ => 5α-cholesta-8-en-3-one + CO2 + NAD(P)H in the cytosol. 4α-carboxy-5α-cholesta-8-en-3β-ol:NAD(P)+ 3-dehydrogenase (decarboxylating), encoded by gp_EGW__ZERO____FIVE____ZERO____NINE____ONE______FOUR____SIX______ONE__ or gp_EGW__ZERO____THREE____EIGHT____SEVEN____THREE______FOUR____SIX______ONE__ or gp_EGV__NINE____FOUR____ONE____THREE____NINE______FOUR____SIX______ONE__.
- H+ + 5α-cholesta-8-en-3-one + NADPH => zymostenol + NADP+ in the cytosol. zymostenol 3-dehydrogenase, encoded by gp_EGW__ZERO____SIX____ONE____SIX____SEVEN______FOUR____SIX______ONE__ or gp_EGV__NINE____NINE____FOUR____SEVEN____SIX______FOUR____SIX______ONE__ or gp_EGW__ONE____TWO____FIVE____EIGHT____EIGHT______FOUR____SIX______ONE__.
- lathosterol + 2 a ferrocytochrome b5 + dioxygen + 2 H+ => 7-dehydrocholesterol + 2 a ferricytochrome b5 + 2 H2O in the cytosol. 1.14.21.6-RXN, no gene assigned.
- 7-dehydrocholesterol + NADPH + H+ => cholesterol + NADP+ in the cytosol. 7-dehydrocholesterol reductase, encoded by gp_EGW__ZERO____ONE____NINE____TWO____SEVEN______FOUR____SIX______ONE__.

Genes: gp_EGW__ZERO____FIVE____ZERO____NINE____ONE______FOUR____SIX______ONE__, gp_EGW__ZERO____THREE____EIGHT____SEVEN____THREE______FOUR____SIX______ONE__, gp_EGV__NINE____FOUR____ONE____THREE____NINE______FOUR____SIX______ONE__, gp_EGW__ZERO____SIX____ONE____SIX____SEVEN______FOUR____SIX______ONE__, gp_EGV__NINE____NINE____FOUR____SEVEN____SIX______FOUR____SIX______ONE__, gp_EGW__ONE____TWO____FIVE____EIGHT____EIGHT______FOUR____SIX______ONE__, gp_EGW__ZERO____ONE____NINE____TWO____SEVEN______FOUR____SIX______ONE__, gp_EGW__ZERO____SIX____ONE____ONE____FOUR______FOUR____SIX______ONE__, gp_EGW__ZERO____FOUR____SIX____ONE____FIVE______FOUR____SIX______ONE__, gp_EGV__NINE____TWO____FIVE____ZERO____ZERO______FOUR____SIX______ONE__, gp_EGW__ONE____TWO____TWO____FIVE____ZERO______FOUR____SIX______ONE__, gp_EGW__ZERO____SIX____ZERO____FIVE____SEVEN______FOUR____SIX______ONE__, gp_EGV__NINE____TWO____SIX____THREE____SEVEN______FOUR____SIX______ONE__, gp_EGV__NINE____FIVE____SEVEN____ZERO____ONE______FOUR____SIX______ONE__, gp_EGW__ZERO____ZERO____ONE____SIX____FIVE______FOUR____SIX______ONE__